One subsystem of AGORA2 Klebsiella pneumoniae UHKPC24, a genome-scale metabolic model of Klebsiella pneumoniae UHKPC24, version 2.01: 210 reactions and 92 genes (part 1 of 2).
Reactions are grouped by the subsystem they have in other AGORA2 strains.

1. 2-Acyl-1-(1-alkenyl)-sn-glycero-3-phosphate hydrolase
   2-Acyl-1-(1-Alkenyl)-Sn-Glycero-3-Phosphate + H2O ⇌ 1-Alkenyl-2-acylglycerol + 2 H+ + phosphate  (cytoplasm)
   Genes: WP_002911505.1

2. CDPcholine:1-alkenyl-2-acylglycerol cholinephosphotransferase
   1-Alkenyl-2-acylglycerol + CDPcholine ⇌ Choline plasmalogen + CMP + H+  (cytoplasm)
   Genes: WP_004144121.1

3. Acetyl-CoA:1-alkyl-sn-glycero-3-phosphate 2-O-acetyltransferase
   1-alkyl-sn-glycerol 3-phosphate(1-) + Acetyl-CoA + H+ ⇌ 2-Acetyl-1-alkyl-sn-glycero-3-phosphate + CoA  (cytoplasm)
   Genes: WP_002901491.1 or HK35_RS24715 or HK35_RS03455 or WP_002902981.1

4. 14-methyl-hexa-decanoyl-ACP[acyl-carrier-protein] transferase, EC 2.3.1.180
   14-methyl-hexa-decanoyl-ACP + CoA ⇌ acyl carrier protein + fa12coa,Anteiso-C17:0 CoA Anteisoheptadecanoyl-CoA  (cytoplasm)
   Genes: WP_002899289.1 or HK35_RS11655 or HK35_RS11105

5. 2-methylbutanoyl-CoA[acyl-carrier-protein] transferase, EC 2.3.1.180
   2-methylbutanoyl-CoA(4-) + acyl carrier protein ⇌ 2-methylbutanoyl-ACP,2-methylbutyryl-ACP + CoA  (cytoplasm)
   Genes: HK35_RS11655 or WP_002899289.1 or HK35_RS11105

6. 12-methyl-tetra-decanoyl-ACP[acyl-carrier-protein] transferase, EC 2.3.1.180
   12-methyl-tetra-decanoyl-ACP + CoA ⇌ acyl carrier protein + fa4coa,Anteiso-C15:0 CoA Anteisopentadecanoyl-CoA  (cytoplasm)
   Genes: HK35_RS11105 or WP_002899289.1 or HK35_RS11655

7. 2-methylpropionyl-CoA[acyl-carrier-protein] transferase, EC 2.3.1.180
   acyl carrier protein + isobutyryl-CoA(4-) ⇌ 2-methylpropionyl-ACP,isobutyryl-ACP + CoA  (cytoplasm)
   Genes: WP_002899289.1 or HK35_RS11655 or HK35_RS11105

8. 14-methyl-pentadecanoyl-ACP[acyl-carrier-protein] transferase, EC 2.3.1.180
   14-methyl-pentadecanoyl-ACP + CoA ⇌ acyl carrier protein + fa6coa,Iso-C16:0 CoA Isohexadecanoyl-CoA  (cytoplasm)
   Genes: HK35_RS11105 or HK35_RS11655 or WP_002899289.1

9. 15-methyl-hexa-decanoyl-ACP[acyl-carrier-protein] transferase, EC 2.3.1.180
   15-methyl-hexa-decanoyl-ACP + CoA ⇌ acyl carrier protein + fa11coa, Iso-C17:0 CoA Isoheptadecanoyl-CoA  (cytoplasm)
   Genes: HK35_RS11105 or WP_002899289.1 or HK35_RS11655

10. 13-methyl-tetra-decanoyl-ACP[acyl-carrier-protein] transferase, EC 2.3.1.180
   13-methyl-tetra-decanoyl-ACP + CoA ⇌ acyl carrier protein + fa3coa,Iso-C15:0 CoA Isopentadecanoyl-CoA  (cytoplasm)
   Genes: HK35_RS11105 or HK35_RS11655 or WP_002899289.1

11. 12-methyl-tridecanoyl-ACP[acyl-carrier-protein] transferase, EC 2.3.1.180
   12-methyl-tridecanoyl-ACP + CoA ⇌ acyl carrier protein + fa1coa,Iso-C14:0 CoA Isotetradecanoyl-CoA  (cytoplasm)
   Genes: WP_002899289.1 or HK35_RS11655 or HK35_RS11105

12. 3-methylbutanoyl-CoA[acyl-carrier-protein] transferase, EC 2.3.1.180
   acyl carrier protein + Isovaleryl-CoA ⇌ 3-methylbutanoyl-ACP,isovaleryl-ACP + CoA  (cytoplasm)
   Genes: WP_002899289.1 or HK35_RS11655 or HK35_RS11105

13. hexadecanoyl-ACP[acyl-carrier-protein] transferase, EC 2.3.1.180
   CoA + Palmitoyl-ACP (n-C16:0ACP) ⇌ acyl carrier protein + Palmitoyl-CoA (n-C16:0CoA)  (cytoplasm)
   Genes: WP_002899289.1 or HK35_RS11655 or HK35_RS11105

14. stearyl-ACP[acyl-carrier-protein] transferase, EC 2.3.1.180
   CoA + Octadecanoyl-ACP (n-C18:0ACP) ⇌ acyl carrier protein + Stearoyl-CoA (n-C18:0CoA)  (cytoplasm)
   Genes: HK35_RS11105 or WP_002899289.1 or HK35_RS11655

15. tetradecanoyl-ACP[acyl-carrier-protein] transferase, EC 2.3.1.180
   CoA + Myristoyl-ACP (n-C14:0ACP) ⇌ acyl carrier protein + Tetradecanoyl-CoA (n-C14:0CoA)  (cytoplasm)
   Genes: HK35_RS11655 or WP_002899289.1 or HK35_RS11105

16. myristoyl-1-acylglycerol-3-phosphate O-acyltransferase, EC 2.3.1.51
   1-tetradecanoyl-sn-glycerol 3-phosphate + Tetradecanoyl-CoA (n-C14:0CoA) → CoA + 1,2-ditetradecanoyl-sn-glycerol 3-phosphate  (cytoplasm)
   Genes: HK35_RS16150 or WP_002916826.1

17. CDP-diacylglycerol synthetase (n-C14:0), EC 2.7.7.41
   CTP + H+ + 1,2-ditetradecanoyl-sn-glycerol 3-phosphate → CDP-1,2-ditetradecanoylglycerol + Diphosphate  (cytoplasm)
   Genes: HK35_RS20850 or WP_002889318.1

18. CDP-Diacylglycerol pyrophostatase (n-C14:0), EC 3.6.1.26
   CDP-1,2-ditetradecanoylglycerol + H2O → CMP + 2 H+ + 1,2-ditetradecanoyl-sn-glycerol 3-phosphate  (cytoplasm)
   Genes: HK35_RS10020

19. Phosphatidylglycerol synthase (n-C14:0), EC 2.7.8.5
   CDP-1,2-ditetradecanoylglycerol + Glycerol 3-phosphate → CMP + H+ + Phosphatidylglycerophosphate (ditetradecanoyl, n-C14:0)  (cytoplasm)
   Genes: WP_002911537.1 or HK35_RS01940

20. phosphatidylglycerol phosphate phosphatase (n-C14:0), EC 3.1.3.27
   H2O + Phosphatidylglycerophosphate (ditetradecanoyl, n-C14:0) → Phosphatidylglycerol (ditetradecanoyl, n-C14:0) + phosphate  (cytoplasm)
   Genes: HK35_RS19170 or WP_004191729.1 or WP_002901779.1 or HK35_RS25000

21. myristoyl-cardiolipin synthase, EC 2.7.8.-
   2 Phosphatidylglycerol (ditetradecanoyl, n-C14:0) ⇌ cardiolipin (tetratetradecanoyl, n-C14:0) + Glycerol  (cytoplasm)
   Genes: HK35_RS04265 or HK35_RS14275

22. palmitoyl-cardiolipin synthase, EC 2.7.8.-
   2 Phosphatidylglycerol (dihexadecanoyl, n-C16:0) ⇌ cardiolipin (tetrahexadecanoyl, n-C16:0) + Glycerol  (cytoplasm)
   Genes: HK35_RS04265 or HK35_RS14275

23. stearoyl-cardiolipin synthase, EC 2.7.8.-
   2 Phosphatidylglycerol (dioctadecanoyl, n-C18:0) ⇌ cardiolipin (tetraoctadecanoyl, n-C18:0) + Glycerol  (cytoplasm)
   Genes: HK35_RS14275 or HK35_RS04265

24. anteisopentadecanoyl-cardiolipin synthase, EC 2.7.8.-
   2 Phosphatidylglycerol (12-methyl-tetradecanoyl, anteiso-C15) ⇌ cardiolipin (12-methyl-tetradecanoyl, anteiso-C15) + Glycerol  (cytoplasm)
   Genes: HK35_RS04265 or HK35_RS14275

25. anteisoheptadecanoyl-cardiolipin synthase, EC 2.7.8.-
   2 Phosphatidylglycerol (14-methyl-hexadecanoyl, anteiso-C17) ⇌ cardiolipin (14-methyl-hexadecanoyl, anteiso-C17) + Glycerol  (cytoplasm)
   Genes: HK35_RS14275 or HK35_RS04265

26. isotetradecanoyl-cardiolipin synthase, EC 2.7.8.-
   2 Phosphatidylglycerol (12-methyltridecanoyl, iso-C14) ⇌ cardiolipin (12-methyl-tridecanoyl, iso-C14) + Glycerol  (cytoplasm)
   Genes: HK35_RS04265 or HK35_RS14275

27. isopentadecanoyl-cardiolipin synthase, EC 2.7.8.-
   2 Phosphatidylglycerol (13-methyltetradecanoyl, iso-C15) ⇌ cardiolipin (13-methyl-tetradecanoyl, iso-C15) + Glycerol  (cytoplasm)
   Genes: HK35_RS14275 or HK35_RS04265

28. isohexadecanoyl-cardiolipin synthase, EC 2.7.8.-
   2 Phosphatidylglycerol (14-methylpentadecanoyl, iso-C16) ⇌ cardiolipin (14-methyl-pentadecanoyl, iso-C16) + Glycerol  (cytoplasm)
   Genes: HK35_RS04265 or HK35_RS14275

29. isoheptadecanoyl-cardiolipin synthase, EC 2.7.8.-
   2 Phosphatidylglycerol (15-methyl-hexadecanoyl, iso-C17) ⇌ cardiolipin (15-methyl-hexadecanoyl, iso-C17) + Glycerol  (cytoplasm)
   Genes: HK35_RS14275 or HK35_RS04265

30. Glycerol dehydratase, EC 4.2.1.30
   Glycerol → 3-Hydroxypropanal + H2O  (cytoplasm)
   Genes: WP_002917670.1

31. Glycerol dehydrogenase, EC 1.1.1.6
   Glycerol + NAD+ → glycerone + H+ + NADH  (cytoplasm)
   Genes: HK35_RS24280 or WP_002917681.1 or HK35_RS27945 or HK35_RS18035 or WP_004146274.1 or HK35_RS16455 or HK35_RS24280 or HK35_RS27945 or WP_002917681.1 or WP_004146274.1 or HK35_RS18035 or HK35_RS16455

32. dihydroxyacetone kinase, EC 2.7.1.29
   ATP + glycerone → ADP + Dihydroxyacetone phosphate + H+  (cytoplasm)
   Genes: HK35_RS16480

33. Alkaline Phosphatase, EC 3.1.3.1
   Dihydroxyacetone phosphate + H2O → glycerone + phosphate  (cytoplasm)
   Genes: HK35_RS18945 or WP_004232385.1 or WP_002904854.1 or WP_002904861.1 or WP_002902516.1 or WP_004151530.1 or WP_002895889.1

34. Glycerol-3-Phosphate Dehydrogenase (NAD), EC 1.1.1.94
   Glycerol 3-phosphate + NAD+ ⇌ Dihydroxyacetone phosphate + H+ + NADH  (cytoplasm)
   Genes: HK35_RS09745 or HK35_RS09745

35. Acyl-CoA:glycerone-phosphate O-acyltransferase
   Acyl coenzyme A + Dihydroxyacetone phosphate ⇌ 1-acylglycerone 3-phosphate(2-) + CoA + H+  (cytoplasm)
   Genes: WP_004146576.1 or HK35_RS02810

36. Glycerol hydro-lyase, EC 4.2.1.30
   Glycerol ⇌ H2O + (S)-lactaldehyde  (cytoplasm)
   Genes: WP_002917670.1

37. Glycerol Kinase, EC 2.7.1.30
   ATP + Glycerol → ADP + Glycerol 3-phosphate + H+  (cytoplasm)
   Genes: WP_002922944.1 or HK35_RS10040

38. glycerol-3-phosphate acyltransferase (C12:0), EC 2.3.1.15
   Dodecanoyl-ACP (n-C12:0ACP) + Glycerol 3-phosphate → 1-acyl-sn-glycerol 3-phosphate(2-) + acyl carrier protein  (cytoplasm)
   Genes: WP_002916866.1 or HK35_RS17730 or (HK35_RS0127040 and HK35_RS16295)

39. 1-tetradecanoyl-sn-glycerol 3-phosphate O-acyltransferase (n-C12:0), EC 2.3.1.51
   1-acyl-sn-glycerol 3-phosphate(2-) + Dodecanoyl-ACP (n-C12:0ACP) → acyl carrier protein + 1,2-didodecanoyl-sn-glycerol 3-phosphate  (cytoplasm)
   Genes: WP_002916826.1 or HK35_RS16150

40. CDP-diacylglycerol synthetase (n-C12:0), EC 2.7.7.41
   CTP + H+ + 1,2-didodecanoyl-sn-glycerol 3-phosphate → CDP-1,2-didodecanoylglycerol + Diphosphate  (cytoplasm)
   Genes: WP_002889318.1 or HK35_RS20850

41. CDP-Diacylglycerol pyrophostatase (n-C12:0), EC 3.6.1.26
   CDP-1,2-didodecanoylglycerol + H2O → CMP + 2 H+ + 1,2-didodecanoyl-sn-glycerol 3-phosphate  (cytoplasm)
   Genes: HK35_RS10020

42. Phosphatidylglycerol synthase (n-C12:0), EC 2.7.8.5
   CDP-1,2-didodecanoylglycerol + Glycerol 3-phosphate → CMP + H+ + Phosphatidylglycerophosphate (didodecanoyl, n-C12:0)  (cytoplasm)
   Genes: HK35_RS01940 or WP_002911537.1

43. phosphatidylglycerol phosphate phosphatase (n-C14:0), EC 3.1.3.27
   H2O + Phosphatidylglycerophosphate (didodecanoyl, n-C12:0) → Phosphatidylglycerol (didodecanoyl, n-C12:0) + phosphate  (cytoplasm)
   Genes: HK35_RS19170 or WP_004191729.1 or WP_002901779.1 or HK35_RS25000

44. Phosphatidylserine syntase (n-C12:0), EC 2.7.8.8
   CDP-1,2-didodecanoylglycerol + L-serine → CMP + H+ + phosphatidylserine (didodecanoyl, n-C12:0)  (cytoplasm)
   Genes: HK35_RS22175

45. Phosphatidylserine decarboxylase (n-C12:0), EC 4.1.1.65
   H+ + phosphatidylserine (didodecanoyl, n-C12:0) → CO2 + phosphatidylethanolamine (didodecanoyl, n-C12:0)  (cytoplasm)
   Genes: HK35_RS08235

46. Lysophospholipase L1 (2-acylglycerophosphotidate, n-C12:0), EC 3.1.1.5
   1-acyl-sn-glycerol 3-phosphate(2-) + H2O → laurate + Glycerol 3-phosphate + H+  (cytoplasm)
   Genes: WP_002883412.1 or HK35_RS07765

47. glycerol-3-phosphate acyltransferase (C14:0), EC 2.3.1.15
   Glycerol 3-phosphate + Myristoyl-ACP (n-C14:0ACP) → 1-tetradecanoyl-sn-glycerol 3-phosphate + acyl carrier protein  (cytoplasm)
   Genes: HK35_RS17730 or WP_002916866.1 or (HK35_RS0127040 and HK35_RS16295)

48. 1-tetradecanoyl-sn-glycerol 3-phosphate O-acyltransferase (n-C14:0), EC 2.3.1.51
   1-tetradecanoyl-sn-glycerol 3-phosphate + Myristoyl-ACP (n-C14:0ACP) → acyl carrier protein + 1,2-ditetradecanoyl-sn-glycerol 3-phosphate  (cytoplasm)
   Genes: HK35_RS16150 or WP_002916826.1

49. Lysophospholipase L1 (2-acylglycerophosphotidate, n-C14:0), EC 3.1.1.5
   1-tetradecanoyl-sn-glycerol 3-phosphate + H2O → Glycerol 3-phosphate + H+ + tetradecanoate (n-C14:0)  (cytoplasm)
   Genes: WP_002883412.1 or HK35_RS07765

50. glycerol-3-phosphate acyltransferase (C14:1), EC 2.3.1.15
   Glycerol 3-phosphate + cis-tetradec-7-enoyl-[acyl-carrier protein] (n-C14:1) → 1-tetradec-7-enoyl-sn-glycerol 3-phosphate + acyl carrier protein  (cytoplasm)
   Genes: HK35_RS17730 or WP_002916866.1 or (HK35_RS16295 and HK35_RS0127040)

51. 1-tetradec-7-enoyl-sn-glycerol 3-phosphate O-acyltransferase (n-C14:1), EC 2.3.1.51
   1-tetradec-7-enoyl-sn-glycerol 3-phosphate + cis-tetradec-7-enoyl-[acyl-carrier protein] (n-C14:1) → acyl carrier protein + 1,2-ditetradec-7-enoyl-sn-glycerol 3-phosphate  (cytoplasm)
   Genes: WP_002916826.1 or HK35_RS16150

52. CDP-diacylglycerol synthetase (n-C14:1), EC 2.7.7.41
   CTP + H+ + 1,2-ditetradec-7-enoyl-sn-glycerol 3-phosphate → CDP-1,2-ditetradec-7-enoylglycerol + Diphosphate  (cytoplasm)
   Genes: HK35_RS20850 or WP_002889318.1

53. CDP-Diacylglycerol pyrophostatase (n-C14:1), EC 3.6.1.26
   CDP-1,2-ditetradec-7-enoylglycerol + H2O → CMP + 2 H+ + 1,2-ditetradec-7-enoyl-sn-glycerol 3-phosphate  (cytoplasm)
   Genes: HK35_RS10020

54. Phosphatidylglycerol synthase (n-C14:1), EC 2.7.8.5
   CDP-1,2-ditetradec-7-enoylglycerol + Glycerol 3-phosphate → CMP + H+ + Phosphatidylglycerophosphate (ditetradec-7-enoyl, n-C14:1)  (cytoplasm)
   Genes: WP_002911537.1 or HK35_RS01940

55. phosphatidylglycerol phosphate phosphatase (n-C14:1), EC 3.1.3.27
   H2O + Phosphatidylglycerophosphate (ditetradec-7-enoyl, n-C14:1) → Phosphatidylglycerol (ditetradec-7-enoyl, n-C14:1) + phosphate  (cytoplasm)
   Genes: HK35_RS19170 or WP_004191729.1 or HK35_RS25000 or WP_002901779.1

56. Phosphatidylserine syntase (n-C14:1), EC 2.7.8.8
   CDP-1,2-ditetradec-7-enoylglycerol + L-serine → CMP + H+ + phosphatidylserine (ditetradec-7-enoyl, n-C14:1)  (cytoplasm)
   Genes: HK35_RS22175

57. Phosphatidylserine decarboxylase (n-C14:1), EC 4.1.1.65
   H+ + phosphatidylserine (ditetradec-7-enoyl, n-C14:1) → CO2 + phosphatidylethanolamine (ditetradec-7-enoyl, n-C14:1)  (cytoplasm)
   Genes: HK35_RS08235

58. Lysophospholipase L1 (2-acylglycerophosphotidate, n-C14:1), EC 3.1.1.5
   1-tetradec-7-enoyl-sn-glycerol 3-phosphate + H2O → Glycerol 3-phosphate + H+ + tetradecenoate (n-C14:1)  (cytoplasm)
   Genes: WP_002883412.1 or HK35_RS07765

59. glycerol-3-phosphate acyltransferase (C16:0), EC 2.3.1.15
   Glycerol 3-phosphate + Palmitoyl-ACP (n-C16:0ACP) → 1-hexadecanoyl-sn-glycerol 3-phosphate + acyl carrier protein  (cytoplasm)
   Genes: WP_002916866.1 or HK35_RS17730 or (HK35_RS0127040 and HK35_RS16295)

60. palmitoyl-1-acylglycerol-3-phosphate O-acyltransferase, EC 2.3.1.51
   1-hexadecanoyl-sn-glycerol 3-phosphate + Palmitoyl-CoA (n-C16:0CoA) → CoA + 1,2-dihexadecanoyl-sn-glycerol 3-phosphate  (cytoplasm)
   Genes: WP_002916826.1 or HK35_RS16150

61. CDP-diacylglycerol synthetase (n-C16:0), EC 2.7.7.41
   CTP + H+ + 1,2-dihexadecanoyl-sn-glycerol 3-phosphate → CDP-1,2-dihexadecanoylglycerol + Diphosphate  (cytoplasm)
   Genes: WP_002889318.1 or HK35_RS20850

62. CDP-Diacylglycerol pyrophostatase (n-C16:0), EC 3.6.1.26
   CDP-1,2-dihexadecanoylglycerol + H2O → CMP + 2 H+ + 1,2-dihexadecanoyl-sn-glycerol 3-phosphate  (cytoplasm)
   Genes: HK35_RS10020

63. Phosphatidylglycerol synthase (n-C16:0), EC 2.7.8.5
   CDP-1,2-dihexadecanoylglycerol + Glycerol 3-phosphate → CMP + H+ + Phosphatidylglycerophosphate (dihexadecanoyl, n-C16:0)  (cytoplasm)
   Genes: WP_002911537.1 or HK35_RS01940

64. phosphatidylglycerol phosphate phosphatase (n-C16:0), EC 3.1.3.27
   H2O + Phosphatidylglycerophosphate (dihexadecanoyl, n-C16:0) → Phosphatidylglycerol (dihexadecanoyl, n-C16:0) + phosphate  (cytoplasm)
   Genes: WP_004191729.1 or HK35_RS19170 or HK35_RS25000 or WP_002901779.1

65. Phosphatidylserine syntase (n-C16:0), EC 2.7.8.8
   CDP-1,2-dihexadecanoylglycerol + L-serine → CMP + H+ + phosphatidylserine (dihexadecanoyl, n-C16:0)  (cytoplasm)
   Genes: HK35_RS22175

66. Phosphatidylserine decarboxylase (n-C16:0), EC 4.1.1.65
   H+ + phosphatidylserine (dihexadecanoyl, n-C16:0) → CO2 + phosphatidylethanolamine (dihexadecanoyl, n-C16:0)  (cytoplasm)
   Genes: HK35_RS08235

67. 1-hexadecanoyl-sn-glycerol 3-phosphate O-acyltransferase (n-C16:0), EC 2.3.1.51
   1-hexadecanoyl-sn-glycerol 3-phosphate + Palmitoyl-ACP (n-C16:0ACP) → acyl carrier protein + 1,2-dihexadecanoyl-sn-glycerol 3-phosphate  (cytoplasm)
   Genes: HK35_RS16150 or WP_002916826.1

68. Lysophospholipase L1 (2-acylglycerophosphotidate, n-C16:0), EC 3.1.1.5
   1-hexadecanoyl-sn-glycerol 3-phosphate + H2O → Glycerol 3-phosphate + H+ + Hexadecanoate (n-C16:0)  (cytoplasm)
   Genes: WP_002883412.1 or HK35_RS07765

69. glycerol-3-phosphate acyltransferase (C16:1), EC 2.3.1.15
   Glycerol 3-phosphate + cis-hexadec-9-enoyl-[acyl-carrier protein] (n-C16:1) → 1-hexadec-9-enoyl-sn-glycerol 3-phosphate + acyl carrier protein  (cytoplasm)
   Genes: HK35_RS17730 or WP_002916866.1 or (HK35_RS0127040 and HK35_RS16295)

70. 1-hexadec-7-enoyl-sn-glycerol 3-phosphate O-acyltransferase (n-C16:1), EC 2.3.1.51
   1-hexadec-9-enoyl-sn-glycerol 3-phosphate + cis-hexadec-9-enoyl-[acyl-carrier protein] (n-C16:1) → acyl carrier protein + 1,2-dihexadec-9-enoyl-sn-glycerol 3-phosphate  (cytoplasm)
   Genes: WP_002916826.1 or HK35_RS16150

71. CDP-diacylglycerol synthetase (n-C16:1), EC 2.7.7.41
   CTP + H+ + 1,2-dihexadec-9-enoyl-sn-glycerol 3-phosphate → CDP-1,2-dihexadec-9-enoylglycerol + Diphosphate  (cytoplasm)
   Genes: HK35_RS20850 or WP_002889318.1

72. CDP-Diacylglycerol pyrophostatase (n-C16:1), EC 3.6.1.26
   CDP-1,2-dihexadec-9-enoylglycerol + H2O → CMP + 2 H+ + 1,2-dihexadec-9-enoyl-sn-glycerol 3-phosphate  (cytoplasm)
   Genes: HK35_RS10020

73. Phosphatidylglycerol synthase (n-C16:1), EC 2.7.8.5
   CDP-1,2-dihexadec-9-enoylglycerol + Glycerol 3-phosphate → CMP + H+ + Phosphatidylglycerophosphate (dihexadec-9-enoyl, n-C16:1)  (cytoplasm)
   Genes: HK35_RS01940 or WP_002911537.1

74. phosphatidylglycerol phosphate phosphatase (n-C16:1), EC 3.1.3.27
   H2O + Phosphatidylglycerophosphate (dihexadec-9-enoyl, n-C16:1) → Phosphatidylglycerol (dihexadec-9-enoyl, n-C16:1) + phosphate  (cytoplasm)
   Genes: WP_004191729.1 or HK35_RS19170 or WP_002901779.1 or HK35_RS25000

75. Phosphatidylserine syntase (n-C16:1), EC 2.7.8.8
   CDP-1,2-dihexadec-9-enoylglycerol + L-serine → CMP + H+ + phosphatidylserine (dihexadec-9-enoyl, n-C16:1)  (cytoplasm)
   Genes: HK35_RS22175

76. Phosphatidylserine decarboxylase (n-C16:1), EC 4.1.1.65
   H+ + phosphatidylserine (dihexadec-9-enoyl, n-C16:1) → CO2 + phosphatidylethanolamine (dihexadec-9enoyl, n-C16:1)  (cytoplasm)
   Genes: HK35_RS08235

77. Lysophospholipase L1 (2-acylglycerophosphotidate, n-C16:1), EC 3.1.1.5
   1-hexadec-9-enoyl-sn-glycerol 3-phosphate + H2O → Glycerol 3-phosphate + H+ + Hexadecenoate (n-C16:1)  (cytoplasm)
   Genes: HK35_RS07765 or WP_002883412.1

78. glycerol-3-phosphate acyltransferase (C18:0), EC 2.3.1.15
   Glycerol 3-phosphate + Octadecanoyl-ACP (n-C18:0ACP) → 1-octadecanoyl-sn-glycerol 3-phosphate + acyl carrier protein  (cytoplasm)
   Genes: HK35_RS17730 or WP_002916866.1 or (HK35_RS16295 and HK35_RS0127040)

79. stearoyl-1-acylglycerol-3-phosphate O-acyltransferase, EC 2.3.1.51
   1-octadecanoyl-sn-glycerol 3-phosphate + Stearoyl-CoA (n-C18:0CoA) → CoA + 1,2-dioctadecanoyl-sn-glycerol 3-phosphate  (cytoplasm)
   Genes: HK35_RS16150 or WP_002916826.1

80. CDP-diacylglycerol synthetase (n-C18:0), EC 2.7.7.41
   CTP + H+ + 1,2-dioctadecanoyl-sn-glycerol 3-phosphate → CDP-1,2-dioctadecanoylglycerol + Diphosphate  (cytoplasm)
   Genes: WP_002889318.1 or HK35_RS20850

81. CDP-Diacylglycerol pyrophostatase (n-C18:0), EC 3.6.1.26
   CDP-1,2-dioctadecanoylglycerol + H2O → CMP + 2 H+ + 1,2-dioctadecanoyl-sn-glycerol 3-phosphate  (cytoplasm)
   Genes: HK35_RS10020

82. Phosphatidylglycerol synthase (n-C18:0), EC 2.7.8.5
   CDP-1,2-dioctadecanoylglycerol + Glycerol 3-phosphate → CMP + H+ + Phosphatidylglycerophosphate (dioctadecanoyl, n-C18:0)  (cytoplasm)
   Genes: HK35_RS01940 or WP_002911537.1

83. phosphatidylglycerol phosphate phosphatase (n-C18:0), EC 3.1.3.27
   H2O + Phosphatidylglycerophosphate (dioctadecanoyl, n-C18:0) → Phosphatidylglycerol (dioctadecanoyl, n-C18:0) + phosphate  (cytoplasm)
   Genes: HK35_RS19170 or WP_004191729.1 or WP_002901779.1 or HK35_RS25000

84. Phosphatidylserine syntase (n-C18:0), EC 2.7.8.8
   CDP-1,2-dioctadecanoylglycerol + L-serine → CMP + H+ + phosphatidylserine (dioctadecanoyl, n-C18:0)  (cytoplasm)
   Genes: HK35_RS22175

85. Phosphatidylserine decarboxylase (n-C18:0), EC 4.1.1.65
   H+ + phosphatidylserine (dioctadecanoyl, n-C18:0) → CO2 + phosphatidylethanolamine (dioctadecanoyl, n-C18:0)  (cytoplasm)
   Genes: HK35_RS08235

86. 1-octadecanoyl-sn-glycerol 3-phosphate O-acyltransferase (n-C18:0), EC 2.3.1.51
   1-octadecanoyl-sn-glycerol 3-phosphate + Octadecanoyl-ACP (n-C18:0ACP) → acyl carrier protein + 1,2-dioctadecanoyl-sn-glycerol 3-phosphate  (cytoplasm)
   Genes: WP_002916826.1 or HK35_RS16150

87. Lysophospholipase L1 (2-acylglycerophosphotidate, n-C18:0), EC 3.1.1.5
   1-octadecanoyl-sn-glycerol 3-phosphate + H2O → Glycerol 3-phosphate + H+ + octadecanoate (n-C18:0)  (cytoplasm)
   Genes: WP_002883412.1 or HK35_RS07765

88. glycerol-3-phosphate acyltransferase (C18:1), EC 2.3.1.15
   Glycerol 3-phosphate + cis-octadec-11-enoyl-[acyl-carrier protein] (n-C18:1) → 1-octadec-11-enoyl-sn-glycerol 3-phosphate + acyl carrier protein  (cytoplasm)
   Genes: WP_002916866.1 or HK35_RS17730 or (HK35_RS16295 and HK35_RS0127040)

89. 1-octadec-7-enoyl-sn-glycerol 3-phosphate O-acyltransferase (n-C18:1), EC 2.3.1.51
   1-octadec-11-enoyl-sn-glycerol 3-phosphate + cis-octadec-11-enoyl-[acyl-carrier protein] (n-C18:1) → acyl carrier protein + 1,2-dioctadec-11-enoyl-sn-glycerol 3-phosphate  (cytoplasm)
   Genes: WP_002916826.1 or HK35_RS16150

90. CDP-diacylglycerol synthetase (n-C18:1), EC 2.7.7.41
   CTP + H+ + 1,2-dioctadec-11-enoyl-sn-glycerol 3-phosphate → CDP-1,2-dioctadec-11-enoylglycerol + Diphosphate  (cytoplasm)
   Genes: WP_002889318.1 or HK35_RS20850

91. CDP-Diacylglycerol pyrophostatase (n-C18:1), EC 3.6.1.26
   CDP-1,2-dioctadec-11-enoylglycerol + H2O → CMP + 2 H+ + 1,2-dioctadec-11-enoyl-sn-glycerol 3-phosphate  (cytoplasm)
   Genes: HK35_RS10020

92. Phosphatidylglycerol synthase (n-C18:1), EC 2.7.8.5
   CDP-1,2-dioctadec-11-enoylglycerol + Glycerol 3-phosphate → CMP + H+ + Phosphatidylglycerophosphate (dioctadec-11-enoyl, n-C18:1)  (cytoplasm)
   Genes: HK35_RS01940 or WP_002911537.1

93. phosphatidylglycerol phosphate phosphatase (n-C18:1), EC 3.1.3.27
   H2O + Phosphatidylglycerophosphate (dioctadec-11-enoyl, n-C18:1) → Phosphatidylglycerol (dioctadec-11-enoyl, n-C18:1) + phosphate  (cytoplasm)
   Genes: WP_004191729.1 or HK35_RS19170 or WP_002901779.1 or HK35_RS25000

94. Phosphatidylserine syntase (n-C18:1), EC 2.7.8.8
   CDP-1,2-dioctadec-11-enoylglycerol + L-serine → CMP + H+ + phosphatidylserine (dioctadec-11-enoyl, n-C18:1)  (cytoplasm)
   Genes: HK35_RS22175

95. Phosphatidylserine decarboxylase (n-C18:1), EC 4.1.1.65
   H+ + phosphatidylserine (dioctadec-11-enoyl, n-C18:1) → CO2 + phosphatidylethanolamine (dioctadec-11-enoyl, n-C18:1)  (cytoplasm)
   Genes: HK35_RS08235

96. Lysophospholipase L1 (2-acylglycerophosphotidate, n-C18:1), EC 3.1.1.5
   1-octadec-11-enoyl-sn-glycerol 3-phosphate + H2O → Glycerol 3-phosphate + H+ + octadecenoate (n-C18:1)  (cytoplasm)
   Genes: HK35_RS07765 or WP_002883412.1

97. anteisopentadecanoyl-glycerol-3-phosphate O-acyltransferase, EC 2.3.1.15
   fa4coa,Anteiso-C15:0 CoA Anteisopentadecanoyl-CoA + Glycerol 3-phosphate + H+ → 1-anteisopentadecanoyl-sn-glycerol 3-phosphate (12-methyl-tetradecanoyl, anteiso-C15) + CoA  (cytoplasm)
   Genes: WP_002916866.1 or HK35_RS17730 or (HK35_RS0127040 and HK35_RS16295)

98. anteisopentadecanoyl-1-acylglycerol-3-phosphate O-acyltransferase, EC 2.3.1.51
   1-anteisopentadecanoyl-sn-glycerol 3-phosphate (12-methyl-tetradecanoyl, anteiso-C15) + fa4coa,Anteiso-C15:0 CoA Anteisopentadecanoyl-CoA → CoA + H+ + 1,2-dianteisopentadecanoyl-sn-glycerol 3-phosphate (12-methyl-tetradecanoyl, anteiso-C15)  (cytoplasm)
   Genes: WP_002916826.1 or HK35_RS16150

99. anteisopentadecanoyl-phosphatidate cytidylyltransferase, EC 2.7.7.41
   CTP + H+ + 1,2-dianteisopentadecanoyl-sn-glycerol 3-phosphate (12-methyl-tetradecanoyl, anteiso-C15) → CDP-1,2-dianteisopentadecanoylglycerol (12-methyl-tetradecanoyl, anteiso-C15) + Diphosphate  (cytoplasm)
   Genes: WP_002889318.1 or HK35_RS20850

100. anteisopentadecanoyl-CDPdiacylglycerolsn-glycerol-3-phosphate 3-phosphatidyltransferase, EC 2.7.8.5
   CDP-1,2-dianteisopentadecanoylglycerol (12-methyl-tetradecanoyl, anteiso-C15) + Glycerol 3-phosphate → CMP + H+ + Phosphatidylglycerophosphate (12-methyl-tetradecanoyl, anteiso-C15)  (cytoplasm)
   Genes: WP_002911537.1 or HK35_RS01940

101. anteisopentadecanoyl-Phosphatidylglycerophosphate phosphohydrolase, EC 3.1.3.27
   H2O + Phosphatidylglycerophosphate (12-methyl-tetradecanoyl, anteiso-C15) → Phosphatidylglycerol (12-methyl-tetradecanoyl, anteiso-C15) + phosphate  (cytoplasm)
   Genes: WP_004191729.1 or HK35_RS19170 or WP_002901779.1 or HK35_RS25000

102. anteisopentadecanoyl-CDPdiacylglycerol-serine O-phosphatidyltransferase, EC 2.7.8.8
   CDP-1,2-dianteisopentadecanoylglycerol (12-methyl-tetradecanoyl, anteiso-C15) + L-serine → CMP + H+ + Phosphatidylserine (12-methyl-tetradecanoyl, anteiso-C15)  (cytoplasm)
   Genes: HK35_RS22175

103. anteisopentadecanoyl-phosphatidylserine decarboxylase, EC 4.1.1.65
   H+ + Phosphatidylserine (12-methyl-tetradecanoyl, anteiso-C15) → CO2 + Phosphatidylethanolamine (12-methyl-tetradecanoyl, anteiso-C15)  (cytoplasm)
   Genes: HK35_RS08235

104. anteisoheptadecanoyl-glycerol-3-phosphate O-acyltransferase, EC 2.3.1.15
   fa12coa,Anteiso-C17:0 CoA Anteisoheptadecanoyl-CoA + Glycerol 3-phosphate → 1-anteisoheptadecanoyl-sn-glycerol 3-phosphate (14-methyl-hexadecanoyl, anteiso-C17) + CoA  (cytoplasm)
   Genes: HK35_RS17730 or WP_002916866.1 or (HK35_RS16295 and HK35_RS0127040)

105. anteisoheptadecanoyl-1-acylglycerol-3-phosphate O-acyltransferase, EC 2.3.1.51
   1-anteisoheptadecanoyl-sn-glycerol 3-phosphate (14-methyl-hexadecanoyl, anteiso-C17) + fa12coa,Anteiso-C17:0 CoA Anteisoheptadecanoyl-CoA → CoA + 1,2-dianteisoheptadecanoyl-sn-glycerol 3-phosphate (14-methyl-hexadecanoyl, anteiso-C17)  (cytoplasm)
   Genes: HK35_RS16150 or WP_002916826.1

106. anteisoheptadecanoyl-phosphatidate cytidylyltransferase, EC 2.7.7.41
   CTP + H+ + 1,2-dianteisoheptadecanoyl-sn-glycerol 3-phosphate (14-methyl-hexadecanoyl, anteiso-C17) → CDP-1,2-dianteisoheptadecanoylglycerol (14-methyl-hexadecanoyl, anteiso-C17) + Diphosphate  (cytoplasm)
   Genes: HK35_RS20850 or WP_002889318.1

107. anteisoheptadecanoyl-CDPdiacylglycerolsn-glycerol-3-phosphate 3-phosphatidyltransferase, EC 2.7.8.5
   CDP-1,2-dianteisoheptadecanoylglycerol (14-methyl-hexadecanoyl, anteiso-C17) + Glycerol 3-phosphate → CMP + H+ + Phosphatidylglycerophosphate (14-methyl-hexadecanoyl, anteiso-C17)  (cytoplasm)
   Genes: HK35_RS01940 or WP_002911537.1

108. anteisoheptadecanoyl-Phosphatidylglycerophosphate phosphohydrolase, EC 3.1.3.27
   H2O + Phosphatidylglycerophosphate (14-methyl-hexadecanoyl, anteiso-C17) → Phosphatidylglycerol (14-methyl-hexadecanoyl, anteiso-C17) + phosphate  (cytoplasm)
   Genes: WP_004191729.1 or HK35_RS19170 or HK35_RS25000 or WP_002901779.1

Subsystem: Glycerophospholipid metabolism